AGORA2 Campylobacter coli 1148: Purine synthesis
Organism: Campylobacter coli 1148
11 reactions and 14 genes.

reaction | equation | compartment | EC | gene rule | PMID
adenylsuccinate lyase | N6-(1,2-Dicarboxyethyl)-AMP <=> AMP + Fumarate | cytosol | 4.3.2.2 | (purB or WP_002779069.1 or CCO25_RS07620 or CCO25_RS02960 or purB) or (CCO25_RS02960 or purB or purB or WP_002779069.1 or CCO25_RS07620) | -
adenylosuccinate lyase | (S)-2-[5-Amino-1-(5-phospho-D-ribosyl)imidazole-4-carboxamido]succinate <=> 5-Amino-1-(5-Phospho-D-ribosyl)imidazole-4-carboxamide + Fumarate | cytosol | 4.3.2.2 | (CCO25_RS02960 or purB or purB or CCO25_RS07620 or WP_002779069.1) or (CCO25_RS02960 or purB or purB or CCO25_RS07620 or WP_002779069.1) | -
Phosphoribosylaminoimidazolecarboxamide Formyltransferase | 10-Formyltetrahydrofolate + 5-Amino-1-(5-Phospho-D-ribosyl)imidazole-4-carboxamide <=> 5-Formamido-1-(5-phospho-D-ribosyl)imidazole-4-carboxamide + 5,6,7,8-Tetrahydrofolate | cytosol | 2.1.2.3 | 887292.3.1429_12.peg | -
IMP Cyclohydrolase | H2O + IMP <=> 5-Formamido-1-(5-phospho-D-ribosyl)imidazole-4-carboxamide | cytosol | 2.1.2.3, 3.5.4.10 | 887292.3.1429_12.peg | -
Glutamine Phosphoribosyldiphosphate Amidotransferase | L-glutamine + H2O + 5-Phospho-alpha-D-ribose 1-diphosphate => L-glutamate + Diphosphate + 5-Phospho-beta-D-ribosylamine | cytosol | 2.4.2.14 | 887292.3.941.peg | -
phosphoribosylglycinamide synthetase | ATP + Glycine + 5-Phospho-beta-D-ribosylamine => ADP + N1-(5-Phospho-D-ribosyl)glycinamide + H+ + phosphate | cytosol | 6.3.4.13 | 887292.3.1191.peg | -
phosphoribosylglycinamide formyltransferase, irreversible | 10-Formyltetrahydrofolate + N1-(5-Phospho-D-ribosyl)glycinamide => N2-Formyl-N1-(5-phospho-D-ribosyl)glycinamide + H+ + 5,6,7,8-Tetrahydrofolate | cytosol | 2.1.2.2 | 887292.3.1404_3.peg | -
Phosphoribosylformylglycinamidine Synthase | ATP + N2-Formyl-N1-(5-phospho-D-ribosyl)glycinamide + L-glutamine + H2O => ADP + 2-(Formamido)-N1-(5-phospho-D-ribosyl)acetamidine + L-glutamate + H+ + phosphate | cytosol | 6.3.5.3 | 887292.3.1427_5.peg or 887292.3.375_7.peg or 887292.3.376_6.peg | -
phosphoribosylaminoimidazole synthase | ATP + 2-(Formamido)-N1-(5-phospho-D-ribosyl)acetamidine => ADP + 5-amino-1-(5-phospho-D-ribosyl)imidazole + 2 H+ + phosphate | cytosol | 6.3.3.1 | 887292.3.496_8.peg | -
Phosphoribosylaminoimidazole carboxylase | 5-amino-1-(5-phospho-D-ribosyl)imidazole + ATP + Bicarbonate => 5-amino-1-(5-phospho-D-ribosyl)imidazole-4-carboxylate + ADP + H+ + phosphate | cytosol | 4.1.1.21 | 887292.3.800_22.peg | -
phosphoribosylaminoimidazolesuccinocarboxamide synthase | 5-amino-1-(5-phospho-D-ribosyl)imidazole-4-carboxylate + L-aspartate + ATP => (S)-2-[5-Amino-1-(5-phospho-D-ribosyl)imidazole-4-carboxamido]succinate + ADP + H+ + phosphate | cytosol | 6.3.2.6 | 887292.3.374_10.peg | -

Genes: purB, WP_002779069.1, CCO25_RS07620, CCO25_RS02960, 887292.3.1429_12.peg, 887292.3.800_22.peg, 887292.3.1404_3.peg, 887292.3.941.peg, 887292.3.1191.peg, 887292.3.496_8.peg, 887292.3.374_10.peg, 887292.3.1427_5.peg, 887292.3.375_7.peg, 887292.3.376_6.peg